# Cardiolipin Biosynthesis CL(13:0/13:0/a-13:0/i-22:0) (SMP0303267)

Organism: Mus musculus
Category: Metabolite Pathway / Metabolic

## Summary
Cardiolipin (CL) is an important component of the inner mitochondrial membrane where it constitutes about 20% of the total lipid composition. It is essential for the optimal function of numerous enzymes that are involved in mitochondrial energy metabolism (Wikipedia). Cardiolipin biosynthesis occurs mainly in the mitochondria, but there also exists an alternative synthesis route for CDP-diacylglycerol that takes place in the endoplasmic reticulum. This second route may supplement this pathway. All membrane-localized enzymes are coloured dark green in the image. First, dihydroxyacetone phosphate (or glycerone phosphate) from glycolysis is used by the cytosolic enzyme glycerol-3-phosphate dehydrogenase [NAD(+)] to synthesize sn-glycerol 3-phosphate. Second, the mitochondrial outer membrane enzyme glycerol-3-phosphate acyltransferase esterifies an acyl-group to the sn-1 position of sn-glycerol 3-phosphate to form 1-acyl-sn-glycerol 3-phosphate (lysophosphatidic acid or LPA). Third, the enzyme 1-acyl-sn-glycerol-3-phosphate acyltransferase converts LPA into phosphatidic acid (PA or 1,2-diacyl-sn-glycerol 3-phosphate) by esterifying an acyl-group to the sn-2 position of the glycerol backbone. PA is then transferred to the inner mitochondrial membrane to continue cardiolipin synthesis. Fourth, magnesium-dependent phosphatidate cytidylyltransferase catalyzes the conversion of PA into CDP-diacylglycerol. Fifth, CDP-diacylglycerol--glycerol-3-phosphate 3-phosphatidyltransferase synthesizes phosphatidylglycerophosphate (PGP). Sixth, phosphatidylglycerophosphatase and protein-tyrosine phosphatase dephosphorylates PGP to form phosphatidylglycerol (PG). Last, cardiolipin synthase catalyzes the synthesis of cardiolipin by transferring a phosphatidyl group from a second CDP-diacylglycerol to PG. It requires a divalent metal cation cofactor.

## Reactions among these elements
1. Dihydroxyacetone phosphate + NADH => Glycerol 3-phosphate + NAD; enzyme: Glycerol-3-phosphate dehydrogenase [NAD(+)], cytoplasmic (Gpd1)

## Proteins
Glycerol-3-phosphate dehydrogenase [NAD(+)], cytoplasmic (Gpd1, P13707); Glycerol-3-phosphate dehydrogenase [NAD(+)], cytoplasmic (Gpd1, Q5DTS5); 1-Acyl-sn-glycerol-3-phosphate acyltransferase epsilon (Agpat5, Q9D1E8); 1-acyl-sn-glycerol-3-phosphate acyltransferase epsilon (Agpat5, Q8CGN6); Phosphatidate cytidylyltransferase 2 (Cds2, Q99L43); Phosphatidate cytidylyltransferase 2 (Cds2, Q6NSU1); CDP-diacylglycerol--glycerol-3-phosphate 3-phosphatidyltransferase, mitochondrial (Pgs1, Q8BHF7); CDP-diacylglycerol--glycerol-3-phosphate 3-phosphatidyltransferase, mitochondrial (Pgs1, Q8R4R7); Phosphatidylglycerophosphatase and protein-tyrosine phosphatase 1 (Ptpmt1, Q66GT5); Phosphatidylglycerophosphatase and protein-tyrosine phosphatase 1 (Ptpmt1, Q9D622); Glycerol-3-phosphate acyltransferase; Cardiolipin synthase

## Genes in the diagram
Gpam, Crls1

## Metabolites
CDP-DG(a-13:0/i-22:0); Coenzyme A; Cytidine monophosphate; Cytidine triphosphate; Dihydroxyacetone phosphate; Glycerol 3-phosphate; Hydrogen Ion; NAD; NADH; PG(16:0/16:0); Phosphate; Pyrophosphate; Tridecanoyl-CoA; Water

## References
PMID 3027100, PMID 3755721, PMID 3015943, PMID 1721057, PMID 16682971, PMID 16141072